One subsystem of AGORA2 Pseudomonas putida KT2440, a genome-scale metabolic model of Pseudomonas putida KT2440, version 2.01: 6 reactions and 11 genes.
Reactions are grouped by the subsystem they have in other AGORA2 strains.

1. D-Fructose 1-Phosphate D-Glyceraldehyde-3-Phosphate-Lyase, EC 4.1.2.13
   D-Fructose 1-phosphate <=> Dihydroxyacetone phosphate + D-Glyceraldehyde  (cytoplasm)
   Genes: PP_4960

2. Mannose-1-Phosphate Guanylyltransferase (GDP), EC 2.7.7.22
   GDP + proton + D-Mannose 1-phosphate => GDP-alpha-D-mannose(2-) + hydrogenphosphate  (cytoplasm)
   Genes: PP_1776 or PP_1277

3. GDP-D-mannose:NAD+ 6-oxidoreductase, EC 1.1.1.132
   GDP-alpha-D-mannose(2-) + Water + 2 Nicotinamide adenine dinucleotide <=> GDP-D-mannuronate + 3 proton + 2 Nicotinamide adenine dinucleotide - reduced  (cytoplasm)
   Genes: PP_1288

4. GDP-D-Mannose Dehydratase, EC 4.2.1.47
   GDP-alpha-D-mannose(2-) => GDP-4-dehydro-6-deoxy-alpha-D-mannose(2-) + Water  (cytoplasm)
   Genes: PP_1800 or PP_1799

5. Phosphomannomutase, EC 5.4.2.8
   D-Mannose 1-phosphate <=> D-Mannose 6-phosphate  (cytoplasm)
   Genes: PP_1777 or PP_5288

6. Mannose-6-Phosphate Isomerase, EC 5.3.1.8
   D-Mannose 6-phosphate <=> D-Fructose 6-phosphate  (cytoplasm)
   Genes: PP_3568 or PP_1277 or PP_1776 or PP_4860 or PP_2071

Subsystem: Fructose and mannose metabolism